hypusine biosynthesis in Nostoc punctiforme
Subsystem of Nostoc-punctiforme (paromita98/RECONSTRUCTION-OF-GENOME-SCALE-METABOLIC-MODEL), a genome-scale metabolic model of Nostoc punctiforme. It holds 4 reactions.

1. spermidine:NAD+ oxidoreductase (rxn07308_c0), EC 2.5.1.46, 1.1.1.249
   2 H+ + NADH + Dehydrospermidine → NAD + Spermidine  (cytosol)

2. Spermidine:eIF5A-lysine 4-aminobutyltransferase (propane-1,3-diamine-forming) (rxn06900_c0), EC 2.5.1.46, 1.1.1.249
   Spermidine + [enzyme]-lysine ⇌ H+ + 1,3-Propanediamine + [eIF5A-precursor]-deoxyhypusine  (cytosol)

3. dehydrospermidine:[enzyme]-lysine N-4-aminobutylidenetransferase (rxn07310_c0), EC 2.5.1.46, 1.1.1.249
   [enzyme]-lysine + Dehydrospermidine ⇌ 1,3-Propanediamine + N-(4-Aminobutylidene)-[enzyme]-lysine  (cytosol)

4. [eIF5A-precursor]-deoxyhypusine:NAD+ oxidoreductase (rxn07309_c0), EC 2.5.1.46, 1.1.1.249
   H+ + NADH + N-(4-Aminobutylidene)-[enzyme]-lysine → NAD + [eIF5A-precursor]-deoxyhypusine  (cytosol)